Cardiolipin Biosynthesis CL(i-13:0/a-13:0/a-15:0/i-20:0)[rac] (SMP0408591)

Organism: Mus musculus
Category: Metabolite Pathway / Metabolic

Summary:
Cardiolipin (CL) is an important component of the inner mitochondrial membrane where it constitutes about 20% of the total lipid composition. It is essential for the optimal function of numerous enzymes that are involved in mitochondrial energy metabolism (Wikipedia). Cardiolipin biosynthesis occurs mainly in the mitochondria, but there also exists an alternative synthesis route for CDP-diacylglycerol that takes place in the endoplasmic reticulum. This second route may supplement this pathway. All membrane-localized enzymes are coloured dark green in the image. First, dihydroxyacetone phosphate (or glycerone phosphate) from glycolysis is used by the cytosolic enzyme glycerol-3-phosphate dehydrogenase [NAD(+)] to synthesize sn-glycerol 3-phosphate. Second, the mitochondrial outer membrane enzyme glycerol-3-phosphate acyltransferase esterifies an acyl-group to the sn-1 position of sn-glycerol 3-phosphate to form 1-acyl-sn-glycerol 3-phosphate (lysophosphatidic acid or LPA). Third, the enzyme 1-acyl-sn-glycerol-3-phosphate acyltransferase converts LPA into phosphatidic acid (PA or 1,2-diacyl-sn-glycerol 3-phosphate) by esterifying an acyl-group to the sn-2 position of the glycerol backbone. PA is then transferred to the inner mitochondrial membrane to continue cardiolipin synthesis. Fourth, magnesium-dependent phosphatidate cytidylyltransferase catalyzes the conversion of PA into CDP-diacylglycerol. Fifth, CDP-diacylglycerol--glycerol-3-phosphate 3-phosphatidyltransferase synthesizes phosphatidylglycerophosphate (PGP). Sixth, phosphatidylglycerophosphatase and protein-tyrosine phosphatase dephosphorylates PGP to form phosphatidylglycerol (PG). Last, cardiolipin synthase catalyzes the synthesis of cardiolipin by transferring a phosphatidyl group from a second CDP-diacylglycerol to PG. It requires a divalent metal cation cofactor.

Reactions among these elements:
1. Dihydroxyacetone phosphate + NADH => Glycerol 3-phosphate + NAD; catalysed by Glycerol-3-phosphate dehydrogenase [NAD(+)], cytoplasmic (Gpd1)
2. Isotridecanoyl-CoA + Glycerol 3-phosphate => Coenzyme A + LysoPA(i-13:0/0:0); catalysed by Glycerol-3-phosphate acyltransferase
3. LysoPA(i-13:0/0:0) + Anteisotridecanoyl-CoA => PA(i-13:0/a-13:0) + Coenzyme A; catalysed by 1-Acyl-sn-glycerol-3-phosphate acyltransferase epsilon
4. Cytidine triphosphate + PA(i-13:0/a-13:0) => Pyrophosphate + CDP-DG(i-13:0/a-13:0); catalysed by Phosphatidate cytidylyltransferase 2
5. CDP-DG(i-13:0/a-13:0) + Glycerol 3-phosphate => PGP(i-13:0/a-13:0) + Cytidine monophosphate; catalysed by CDP-diacylglycerol--glycerol-3-phosphate 3-phosphatidyltransferase, mitochondrial

Proteins:
Glycerol-3-phosphate dehydrogenase [NAD(+)], cytoplasmic (Gpd1, P13707); Glycerol-3-phosphate dehydrogenase [NAD(+)], cytoplasmic (Gpd1, Q5DTS5); 1-Acyl-sn-glycerol-3-phosphate acyltransferase epsilon (Agpat5, Q9D1E8); 1-acyl-sn-glycerol-3-phosphate acyltransferase epsilon (Agpat5, Q8CGN6); Phosphatidate cytidylyltransferase 2 (Cds2, Q99L43); Phosphatidate cytidylyltransferase 2 (Cds2, Q6NSU1); CDP-diacylglycerol--glycerol-3-phosphate 3-phosphatidyltransferase, mitochondrial (Pgs1, Q8BHF7); CDP-diacylglycerol--glycerol-3-phosphate 3-phosphatidyltransferase, mitochondrial (Pgs1, Q8R4R7); Phosphatidylglycerophosphatase and protein-tyrosine phosphatase 1 (Ptpmt1, Q66GT5); Phosphatidylglycerophosphatase and protein-tyrosine phosphatase 1 (Ptpmt1, Q9D622); Glycerol-3-phosphate acyltransferase; Cardiolipin synthase

Genes in the diagram:
Gpam, Crls1

Metabolites:
Anteisotridecanoyl-CoA; CDP-DG(a-15:0/i-20:0); CDP-DG(i-13:0/a-13:0); Coenzyme A; Cytidine monophosphate; Cytidine triphosphate; Dihydroxyacetone phosphate; Glycerol 3-phosphate; Hydrogen Ion; Isotridecanoyl-CoA; LysoPA(i-13:0/0:0); NAD; NADH; PA(i-13:0/a-13:0); PG(16:0/16:0); PGP(i-13:0/a-13:0); Phosphate; Pyrophosphate; Water

References:
PMID 3027100, PMID 3755721, PMID 3015943, PMID 1721057, PMID 16682971, PMID 16141072